One subsystem of Path2Models BMID000000140207, a genome-scale metabolic model of Rickettsia prowazekii (strain Madrid E): 1 reaction and 1 gene.
The model assigns no subsystems; reactions are grouped by the KEGG pathway of their KEGG reaction, so a group may be only a fragment of its pathway. Arrows are two-way because the pipeline did not curate directions.

reaction | equation | compartment | EC | gene rule | PMID
3-Hydroxypropionyl-CoA hydro-lyase | H2O + acryloyl-CoA(4-) <-> 3-hydroxypropanoyl-CoA(4-) | intracellular | 4.2.1.116, 4.2.1.17 | RP560 | -

Subsystem: beta-Alanine metabolism